127 (SBRG/bigg_models): Glutamate Metabolism
Organism: an organism or community that the file does not name
6 reactions and 10 genes.

- H2O + L-Glutamine → L-Glutamate + Ammonium in the periplasm. Glutaminase (EC 1.4.1.13, 1.4.7.1, 3.5.1.2), encoded by ECD_02787.
- ATP + L-Glutamate + Ammonium → Phosphate + L-Glutamine + H+ + ADP in the cytosol. Glutamine synthetase (EC 6.3.1.2), encoded by ECD_03755 or ECD_01274.
- H2O + L-Glutamine → L-Glutamate + Ammonium in the cytosol. Glutaminase (EC 1.4.1.13, 1.4.7.1, 3.5.1.2), encoded by ECD_01782 or ECD_00436 or ECD_01481.
- H+ + L-Glutamate → CO2 + 4-Aminobutanoate in the cytosol. Glutamate Decarboxylase (EC 4.1.1.15), encoded by ECD_01451 or ECD_01451.
- H2O + Nicotinamide adenine dinucleotide phosphate + L-Glutamate ⇌ H+ + 2-Oxoglutarate + Ammonium + Nicotinamide adenine dinucleotide phosphate - reduced in the cytosol. Glutamate dehydrogenase (NADP) (EC 1.4.1.13, 1.4.1.3, 1.4.1.4), encoded by ECD_01730.
- Nicotinamide adenine dinucleotide phosphate - reduced + L-Glutamine + 2-Oxoglutarate + H+ → 2 L-Glutamate + Nicotinamide adenine dinucleotide phosphate in the cytosol. Glutamate synthase (NADPH) (EC 1.4.1.13), encoded by ECBD_0530 and ECBD_0529.

Genes: ECD_03755, ECD_01274, ECD_01451, ECD_01730, ECD_01782, ECD_00436, ECD_01481, ECD_02787, ECBD_0530, ECBD_0529